AGORA2 Streptococcus pneumoniae GA40028: Nucleotide salvage pathway
Organism: Streptococcus pneumoniae GA40028
4 reactions and 4 genes.

- Adenine + 5-Phospho-alpha-D-ribose 1-diphosphate => AMP + Diphosphate in the cytosol. Adenine Phosphoribosyltransferase (EC 2.4.2.7, 2.4.2.8), encoded by CN80_RS10240.
- Guanine + 5-Phospho-alpha-D-ribose 1-diphosphate => GMP + Diphosphate in the cytosol. Guanine Phosphoribosyltransferase (EC 2.4.2.22, 2.4.2.7, 2.4.2.8), encoded by CN80_RS13845.
- Hypoxanthine + 5-Phospho-alpha-D-ribose 1-diphosphate => IMP + Diphosphate in the cytosol. Hypoxanthine Phosphoribosyltransferase (Hypoxanthine) (EC 2.4.2.8), encoded by CN80_RS13845.
- 5-Phospho-alpha-D-ribose 1-diphosphate + uracil => Diphosphate + UMP in the cytosol. uracil phosphoribosyltransferase (EC 2.4.2.9), encoded by CN80_RS07795 and (CN80_RS07795 or CN80_RS06675).

Genes: CN80_RS10240, CN80_RS13845, CN80_RS07795, CN80_RS06675